One subsystem of NP_bin_67_pep (JianfengLiu1/Biohydrogen_GEMs_iMeta), a genome-scale metabolic model of an organism or community that the file does not name: 4 reactions and 3 genes.
The model file names no subsystems; reactions are grouped by the subsystem or pathway that their identifiers have in BiGG, VMH, KEGG or MetaCyc, so a group may be only a fragment of its pathway.

reaction | equation | compartment | EC | gene rule | PMID
Calcium transport via ABC system | ATP [cytosol] + Calcium [extracellular space] + H2O [cytosol] -> ADP [cytosol] + Calcium [cytosol] + H+ [cytosol] + Phosphate [cytosol] | several | 3.6.3.8 | NP_bin_67_GM000594 | -
Thioredoxin reductase (NADPH) | H+ + Nicotinamide adenine dinucleotide phosphate - reduced + Oxidized thioredoxin -> Nicotinamide adenine dinucleotide phosphate + Reduced thioredoxin | cytosol | 1.6.4.5, 1.8.1.9 | NP_bin_67_GM000355 or NP_bin_67_GM001047 | -
Nitrate reductase (Menaquinol-8) (periplasm) | 2 H+ [cytosol] + Menaquinol 8 [cytosol] + Nitrate [cytosol] -> H2O [cytosol] + 2 H+ [periplasm] + Menaquinone 8 [cytosol] + Nitrite [cytosol] | several | - | - | -
NADH dehydrogenase (menaquinone-8 & 3 protons) (periplasm) | 4 H+ [cytosol] + Menaquinone 8 [cytosol] + Nicotinamide adenine dinucleotide - reduced [cytosol] -> 3 H+ [periplasm] + Menaquinol 8 [cytosol] + Nicotinamide adenine dinucleotide [cytosol] | several | 1.6.5.3 | - | -

Subsystem: Oxidative Phosphorylation